One subsystem of Lactobacillus buchneri NRRL B-30929 (Tjmoutinho/Lactobacillus), a genome-scale metabolic model of Lentilactobacillus buchneri NRRL B-30929: 3 reactions and 3 genes.
The model file names no subsystems; reactions are grouped by the subsystem or pathway that their identifiers have in BiGG, VMH, KEGG or MetaCyc, so a group may be only a fragment of its pathway.

1. N-Acetyl-beta-alanine amidohydrolase, EC 3.5.1.21
   H2O + N-Acetyl-beta-alanine <-> Acetate + beta-Alanine  (cytosol)
   Genes: 511437_._3_._peg_._1586

2. beta-alanyl-CoA ammonia-lyase (acryloyl-CoA-forming), EC 4.3.1.6
   beta-Alanyl-CoA <-> NH3 + Acrylyl-CoA  (cytosol)
   Genes: 511437_._3_._peg_._849

3. L-aspartate 1-carboxy-lyase (beta-alanine-forming), EC 4.1.1.11, 4.1.1.15
   L-Aspartate + H+ -> CO2 + beta-Alanine  (cytosol)
   Genes: 511437_._3_._peg_._162

Subsystem: beta-Alanine metabolism